Cardiolipin Biosynthesis CL(i-15:0/i-15:0/i-20:0/22:0) (PW539857)

Organism: Mus musculus
Category: Metabolic
Propagated by homology from PW452218

Summary
Cardiolipin (CL) is an important component of the inner mitochondrial membrane where it constitutes about 20% of the total lipid composition. It is essential for the optimal function of numerous enzymes that are involved in mitochondrial energy metabolism (Wikipedia). Cardiolipin biosynthesis occurs mainly in the mitochondria, but there also exists an alternative synthesis route for CDP-diacylglycerol that takes place in the endoplasmic reticulum. This second route may supplement this pathway. All membrane-localized enzymes are coloured dark green in the image. First, dihydroxyacetone phosphate (or glycerone phosphate) from glycolysis is used by the cytosolic enzyme glycerol-3-phosphate dehydrogenase [NAD(+)] to synthesize sn-glycerol 3-phosphate. Second, the mitochondrial outer membrane enzyme glycerol-3-phosphate acyltransferase esterifies an acyl-group to the sn-1 position of sn-glycerol 3-phosphate to form 1-acyl-sn-glycerol 3-phosphate (lysophosphatidic acid or LPA). Third, the enzyme 1-acyl-sn-glycerol-3-phosphate acyltransferase converts LPA into phosphatidic acid (PA or 1,2-diacyl-sn-glycerol 3-phosphate) by esterifying an acyl-group to the sn-2 position of the glycerol backbone. PA is then transferred to the inner mitochondrial membrane to continue cardiolipin synthesis. Fourth, magnesium-dependent phosphatidate cytidylyltransferase catalyzes the conversion of PA into CDP-diacylglycerol. Fifth, CDP-diacylglycerol--glycerol-3-phosphate 3-phosphatidyltransferase synthesizes phosphatidylglycerophosphate (PGP). Sixth, phosphatidylglycerophosphatase and protein-tyrosine phosphatase dephosphorylates PGP to form phosphatidylglycerol (PG). Last, cardiolipin synthase catalyzes the synthesis of cardiolipin by transferring a phosphatidyl group from a second CDP-diacylglycerol to PG. It requires a divalent metal cation cofactor.

Reactions among these elements
1. Dihydroxyacetone phosphate + NADH => Glycerol 3-phosphate + NAD; enzyme: Glycerol-3-phosphate dehydrogenase [NAD(+)], cytoplasmic (Gpd1)
2. Isopentadecanoyl-CoA + Glycerol 3-phosphate => Coenzyme A + LysoPA(i-15:0/0:0); enzyme: Glycerol-3-phosphate acyltransferase

Proteins
Glycerol-3-phosphate dehydrogenase [NAD(+)], cytoplasmic (Gpd1, P13707); Glycerol-3-phosphate dehydrogenase [NAD(+)], cytoplasmic (Gpd1, Q5DTS5); 1-Acyl-sn-glycerol-3-phosphate acyltransferase epsilon (Agpat5, Q9D1E8); 1-acyl-sn-glycerol-3-phosphate acyltransferase epsilon (Agpat5, Q8CGN6); Phosphatidate cytidylyltransferase 2 (Cds2, Q99L43); Phosphatidate cytidylyltransferase 2 (Cds2, Q6NSU1); CDP-diacylglycerol--glycerol-3-phosphate 3-phosphatidyltransferase, mitochondrial (Pgs1, Q8BHF7); CDP-diacylglycerol--glycerol-3-phosphate 3-phosphatidyltransferase, mitochondrial (Pgs1, Q8R4R7); Phosphatidylglycerophosphatase and protein-tyrosine phosphatase 1 (Ptpmt1, Q66GT5); Phosphatidylglycerophosphatase and protein-tyrosine phosphatase 1 (Ptpmt1, Q9D622); Glycerol-3-phosphate acyltransferase; Cardiolipin synthase

Genes in the diagram
Gpam, Crls1

Metabolites
CDP-DG(i-15:0/i-15:0); Coenzyme A; Cytidine monophosphate; Cytidine triphosphate; Dihydroxyacetone phosphate; Glycerol 3-phosphate; Hydrogen Ion; Isopentadecanoyl-CoA; LysoPA(i-15:0/0:0); NAD; NADH; PA(i-15:0/i-15:0); PG(16:0/16:0); Phosphate; Pyrophosphate; Water